Xylene degradation - Acinetobacter baumannii BJAB07104
KEGG pathway abj00622
Organism: Acinetobacter baumannii BJAB07104 (Prokaryotes > Bacteria > other Gammaproteobacteria > Acinetobacter)
The steps and any description are KEGG's general ones. This genome's genes are matched to them by orthology.
Class: Metabolism > Xenobiotics biodegradation and metabolism

Benzoate degradation, benzoate => catechol / methylbenzoate => methylcatechol (module M00551, complete in this genome)
(1) Benzoate => (1R,6S)-1,6-Dihydroxycyclohexa-2,4-diene-1-carboxylate. Benzoate + NADH + H+ + Oxygen <=> (1R,6S)-1,6-Dihydroxycyclohexa-2,4-diene-1-carboxylate + NAD+ (R05621, EC 1.14.12.10). Catalysed by benzoate/toluate 1,2-dioxygenase subunit alpha: BJAB07104_01362; benzoate/toluate 1,2-dioxygenase subunit beta: BJAB07104_01361; benzoate/toluate 1,2-dioxygenase reductase component: BJAB07104_01360.
(2) (1R,6S)-1,6-Dihydroxycyclohexa-2,4-diene-1-carboxylate => Catechol. (1R,6S)-1,6-Dihydroxycyclohexa-2,4-diene-1-carboxylate + NAD+ <=> Catechol + NADH + CO2 + H+ (R00813, EC 1.3.1.25). Catalysed by dihydroxycyclohexadiene carboxylate dehydrogenase: BJAB07104_01359.
(3) New starting compound: Toluate => cis-1,2-Dihydroxy-4-methylcyclohexa-3,5-diene-1-carboxylate. Toluate + Oxygen + NADH + H+ <=> cis-1,2-Dihydroxy-4-methylcyclohexa-3,5-diene-1-carboxylate + NAD+ (R05290, EC 1.14.12.-). Catalysed by benzoate/toluate 1,2-dioxygenase subunit alpha: BJAB07104_01362; benzoate/toluate 1,2-dioxygenase subunit beta: BJAB07104_01361; benzoate/toluate 1,2-dioxygenase reductase component: BJAB07104_01360.
(4) cis-1,2-Dihydroxy-4-methylcyclohexa-3,5-diene-1-carboxylate => 4-Methylcatechol. cis-1,2-Dihydroxy-4-methylcyclohexa-3,5-diene-1-carboxylate + NAD+ <=> 4-Methylcatechol + CO2 + NADH + H+ (R05292, EC 1.3.1.67). Catalysed by dihydroxycyclohexadiene carboxylate dehydrogenase: BJAB07104_01359.
(5) New starting compound: o-Toluate => 1,2-Dihydroxy-6-methylcyclohexa-3,5-dienecarboxylate. o-Toluate + Oxygen + NADH + H+ <=> 1,2-Dihydroxy-6-methylcyclohexa-3,5-dienecarboxylate + NAD+ (R05428, EC 1.14.12.-). Catalysed by benzoate/toluate 1,2-dioxygenase subunit alpha: BJAB07104_01362; benzoate/toluate 1,2-dioxygenase subunit beta: BJAB07104_01361; benzoate/toluate 1,2-dioxygenase reductase component: BJAB07104_01360.
(6) 1,2-Dihydroxy-6-methylcyclohexa-3,5-dienecarboxylate => 2,3-Dihydroxytoluene. 1,2-Dihydroxy-6-methylcyclohexa-3,5-dienecarboxylate + NAD+ <=> 2,3-Dihydroxytoluene + NADH + CO2 + H+ (R05314, EC 1.3.1.68). Catalysed by dihydroxycyclohexadiene carboxylate dehydrogenase: BJAB07104_01359.
(7) New starting compound: m-Methylbenzoate => 1,6-Dihydroxy-5-methylcyclohexa-2,4-dienecarboxylate. m-Methylbenzoate + NADH + Oxygen + H+ <=> 1,6-Dihydroxy-5-methylcyclohexa-2,4-dienecarboxylate + NAD+ (R05665, EC 1.14.12.-). Catalysed by benzoate/toluate 1,2-dioxygenase subunit alpha: BJAB07104_01362; benzoate/toluate 1,2-dioxygenase subunit beta: BJAB07104_01361; benzoate/toluate 1,2-dioxygenase reductase component: BJAB07104_01360.
(8) 1,6-Dihydroxy-5-methylcyclohexa-2,4-dienecarboxylate => 2,3-Dihydroxytoluene. 1,6-Dihydroxy-5-methylcyclohexa-2,4-dienecarboxylate + NAD+ <=> 2,3-Dihydroxytoluene + CO2 + NADH + H+ (R05309, EC 1.3.1.-). Catalysed by dihydroxycyclohexadiene carboxylate dehydrogenase: BJAB07104_01359.

Further reactions
Toluate => cis-1,2-Dihydroxy-4-methylcyclohexa-3,5-diene-1-carboxylate. Toluate + Oxygen + NADPH + H+ <=> cis-1,2-Dihydroxy-4-methylcyclohexa-3,5-diene-1-carboxylate + NADP+ (R05291, EC 1.14.12.-). Catalysed by benzoate/toluate 1,2-dioxygenase subunit alpha: BJAB07104_01362; benzoate/toluate 1,2-dioxygenase subunit beta: BJAB07104_01361; benzoate/toluate 1,2-dioxygenase reductase component: BJAB07104_01360.
cis-1,2-Dihydroxy-4-methylcyclohexa-3,5-diene-1-carboxylate => 4-Methylcatechol. cis-1,2-Dihydroxy-4-methylcyclohexa-3,5-diene-1-carboxylate + NADP+ <=> 4-Methylcatechol + CO2 + NADPH + H+ (R05293, EC 1.3.1.67). Catalysed by dihydroxycyclohexadiene carboxylate dehydrogenase: BJAB07104_01359.

Modules complete in this genome
Benzoate degradation, benzoate => catechol / methylbenzoate => methylcatechol (M00551)
